AGORA2 Streptococcus agalactiae GB00548, a genome-scale metabolic model of Streptococcus agalactiae GB00548: subsystems with one or two reactions

Benzoate degradation
- 2-Hydroxymuconate <-> 4-Oxalocrotonate in the cytosol. 4-oxalocrotonate tautomerase (EC 5.3.2.6), encoded by SAG0327_RS111245.
- 2-Carboxy-2,5-dihydro-5-oxofuran-2-acetate + H+ -> 5-Oxo-4,5-dihydrofuran-2-acetate + CO2 in the cytosol. 4-carboxymuconolactone decarboxylase (EC 4.1.1.44), encoded by QOR44_RS02390 or SAG0327_RS117880.

Zeatin biosynthesis
- ATP + Dimethylallyl diphosphate + H+ <-> Isopentenyladenosine-5-triphosphate + Diphosphate in the cytosol. 2-Isopentenyl-diphosphate:ATP delta2-isopentenyltransferase, encoded by folP or SAG0327_RS110905.
- ADP + Dimethylallyl diphosphate + H+ <-> Isopnetenyladenosine-5-diphosphate + Diphosphate in the cytosol. 2-Isopentenyl-diphosphate:ADP delta2-isopentenyltransferase, encoded by folP or SAG0327_RS110905.

Toluene degradation
- (Hydroxymethylphenyl)succinyl-CoA + NAD+ <-> Benzoylsuccinyl-CoA + H+ + NADH in the cytosol. (3S)-3-Hydroxyacyl-CoA:NAD+ oxidoreductase, encoded by SAG0327_RS114370.
- 4-Methylmuconolactone <-> 3-Methylmuconolactone in the cytosol. 4-Carboxymethyl-4-methylbut-2-en-1,4-olide methylmutase, encoded by WP_001875905.1.

Carbon fixation pathways in prokaryotes
- 3-hydroxypropanoyl-CoA(4-) <-> H2O + acryloyl-CoA(4-) in the cytosol. 3-Hydroxypropionyl-CoA hydro-lyase, encoded by WP_000667365.1.

Aminobenzoate degradation
- 4-nitrophenyl phosphate(2-) + H2O -> H+ + phosphate + 4-Hydroxynitrobenzene, p-Nitrophenol in the cytosol. 4-Nitrophenyl phosphate phosphohydrolase (EC 3.1.3.1, 3.1.3.2, 3.1.3.41), encoded by WP_000721268.1.
- Benzaldehyde cyanohydrin <-> Benzaldehyde + hydrogen cyanide in the cytosol. Mandelonitrile benzaldehyde-lyase, encoded by WP_000934329.1.

Plant polysaccharide degradation
- Apigenin 7-O-beta-D-glucoside + UDP-apiose <-> Apigenin 7-O-[beta-D-apiosyl-(1->2)-beta-D-glucoside] + H+ + UDP in the cytosol. UDP-apiose:apigenin 7-O-beta-D-glucoside 2-O-beta-D-apiofuranosyltransferase, encoded by SAG0327_RS117980.
- Digalacturonate + H2O <-> 2 D-Galacturonate in the cytosol. Digalacturonate hydrolase, encoded by SAG0327_RS113395.

N-glycan degradation
- CMP-N-acetyl-beta-neuraminate(2-) + alpha-N-acetylneuraminosyl-(2->3)-beta-D-galactosyl-(1->4)-beta-D-glucosylceramide(1-) <-> CMP + GD3 + H+ in the cytosol. CMP-N-acetylneuraminate:alpha-N-acetylneuraminyl-2,3-beta-D-galactoside alpha-2,8-N-acetylneuraminyltransferase, encoded by SAG0327_RS118645.
- alpha-N-Acetylneuraminyl-2,3-beta-D-galactosyl-R + CMP-N-acetyl-beta-neuraminate(2-) <-> alpha-N-Acetylneuraminyl-2,8-alpha-N-acetylneuraminyl-2,3-beta-D- galactosyl-R + CMP + H+ in the cytosol. CMP-N-acetylneuraminate:alpha-N-acetylneuraminyl-2,3-beta-D-galactoside alpha-2,8-N-acetylneuraminyltransferase, encoded by SAG0327_RS118645.

Ascorbate and aldarate metabolism
- L-ascorbate-6-phosphate + H2O -> 3-keto-L-gulonate-6-phosphate + H+ in the cytosol. L-ascorbate 6-phosphate lactonase (EC 3.1.1.-), encoded by SAG0327_RS113750.
- D-Galactarate -> 5-Dehydro-4-deoxy-D-glucarate + H2O in the cytosol. galactarate dehydratase (EC 4.2.1.42), encoded by SAG0327_RS120260 or SAG0327_RS115510 or WP_000134282.1.

Biotin metabolism
- Holocarboxylase (biotin covalent bound to Lys residue of apoC) + ATP + Bicarbonate -> ADP + Carboxybiotin-carboxyl-carrier protein + H+ + phosphate in the cytosol. biotin-carboxyl-carrier-protein:carbon-dioxide ligase (ADP-forming), encoded by (SAG0327_RS118205 and SAG0327_RS118215 and SAG0327_RS112275 and unknown gene) or WP_001048172.1.
- S-Adenosyl-L-methionine + Dethiobiotin + Sulfur -> Biotin + 5-Deoxyadenosine + H+ + L-methionine in the cytosol. Biotin synthase (EC 2.8.1.6), encoded by 1154918.3.408.peg.

Atrazine degradation
- Biuret + H2O <-> Allophanate + Ammonium in the cytosol. biuret amidohydrolase, encoded by SAG0327_RS113535 or def or WP_000594936.1 or SAG0327_RS115925.
- Biuret + H2O + H+ <-> CO2 + Ammonium + Urea in the cytosol. Biuret amidohydrolase, encoded by SAG0327_RS113535 or SAG0327_RS115925 or WP_000594936.1 or def.

C5-branched dibasic acid metabolism
- (3S)-Citryl-CoA <-> Acetyl-CoA + H+ + Oxaloacetate in the cytosol. (3S)-citryl-CoA oxaloacetate-lyase (acetyl-CoA-forming), encoded by WP_000134314.1 or SAG0327_RS115025.
- 2-Oxobutanoate + CO2 <-> H+ + Methyloxaloacetate in the cytosol. methyloxaloacetate carboxy-lyase (2-oxobutanoate-forming), encoded by WP_000348827.1 or SAG0327_RS119325.

Steroid metabolism
- 25(S)-trihydroxycoprostanoyl-CoA + NAD+ <-> 3a,7a-Dihydroxy-5b-24-oxocholestanoyl-CoA + H+ + NADH in the cytosol. 3alpha,7alpha,24-trihydroxy-5beta-cholestanoyl-CoA oxidoreductase (NAD), encoded by SAG0327_RS114370.

tRNA Charging
- L-Glutamyl-tRNA(Glu) + H+ + NADPH -> L-Glutamate 1-semialdehyde + NADP+ + tRNA (Glu) in the cytosol. glutamyl-tRNA reductase (EC 1.2.1.70), no gene assigned.
- ATP + L-glutamate + tRNA (Glu) -> AMP + L-Glutamyl-tRNA(Glu) + Diphosphate in the cytosol. Glutamyl-tRNA synthetase (EC 6.1.1.17), encoded by SAG0327_RS116130.

Sphingolipid metabolism
- H2O + sphingomyelin betaine -> choline phosphate(1-) + N-acylsphingosine + H+ in the cytosol. Sphingomyelin Phosphodiesterase (EC 3.1.4.12), encoded by SAG0327_RS113315 or WP_000033934.1.

Biosynthesis of siderophore group nonribosomal peptides
- H2O + Isochorismate -> 2,3-Dihydro-2,3-dihydroxybenzoate + Pyruvate in the cytosol. isochorismatase (EC 3.3.2.1), encoded by WP_000158743.1 or WP_000128167.1 or SAG0327_RS114435.

Lipopolysaccharide biosynthesis
- CTP + 3-Deoxy-D-manno-2-octulosonate -> CMP-3-deoxy-D-manno-octulosonate + Diphosphate in the cytosol. 3-deoxy-manno-octulosonate cytidylyltransferase (EC 2.7.7.38), encoded by SAG0327_RS113440 or QOR44_RS09075.
- dTDP-4-dehydro-6-deoxy-L-mannose(2-) + H+ + NADPH <-> dTDP-L-rhamnose + NADP+ in the cytosol. dTDP-4-dehydrorhamnose reductase, reversible (EC 1.1.1.133), encoded by SAG0327_RS115470 or SAG0327_RS115470.

Histone phosphorylation
- Protein serine <-> [Protein]-D-serine in the cytosol. [Protein]-L-serine epimerase, encoded by SAG0327_RS114710 or racE.
- ATP + Protein histidine -> ADP + H+ + Protein N-pros-phosphohistidine in the cytosol. ATP:protein-L-histidine N(pi)-phosphotransferase, encoded by SAG0327_RS119850 or WP_000047535.1.

Limonene and pinene degradation
- cis-2-Methyl-5-isopropylhexa-2,5-dienal + H2O + NAD+ <-> cis-2-Methyl-5-isopropylhexa-2,5-dienoic acid + 2 H+ + NADH in the cytosol. cis-2-Methyl-5-isopropylhexa-2,5-dienal dehydrogenase, encoded by WP_000542446.1 or SAG0327_RS111370.
- H2O + NAD+ + trans-2-Methyl-5-isopropylhexa-2,5-dienal <-> 2 H+ + NADH + trans-2-Methyl-5-isopropylhexa-2,5-dienoic acid in the cytosol. trans-2-Methyl-5-isopropylhexa-2,5-dienal dehydrogenase, encoded by WP_000542446.1 or SAG0327_RS111370.

Primary amine metabolism
- H2O + N-Methyl-2-oxoglutaramate <-> 2-Oxoglutarate + methylammonium in the cytosol. N-Methyl-2-oxoglutaramate methylamidohydrolase, encoded by WP_000392201.1 or WP_000656693.1 or WP_000824611.1 or WP_000231320.1 or WP_000134095.1.

Citric acid cycle
- ITP(3-) + Oxaloacetate -> CO2 + IDP(3-) + Phosphoenolpyruvate in the cytosol. ITP oxaloacetate carboxy lyase adding ITP phosphoenolpyruvate forming, irreversible, encoded by SAG0327_RS111310 or WP_000595814.1.

Unassigned
- H+ + Oxaloacetate -> CO2 + Pyruvate in the cytosol. Oxaloacetate Decarboxylase (EC 1.1.1.38, 1.1.1.40, 4.1.1.-, 4.1.1.3), encoded by WP_000348827.1 or SAG0327_RS119325.
- ATP + D-glycerate -> 3-Phospho-D-glycerate + ADP + H+ in the cytosol. ATP:(R)-Glycerate 3-Phosphotransferase Ec:2.7.1.31, encoded by SAG0327_RS112450 or SAG0327_RS0110500 or SAG0327_RS111465 or WP_000869908.1.

Cyanoamino acid metabolism
- (Z)-Phenylacetaldehyde oxime <-> Benzyl cyanide + H2O in the cytosol. (Z)-phenylacetaldehyde-oxime hydro-lyase, encoded by SAG0327_RS114315 or WP_000369171.1 or WP_000625941.1.

Oxidative phosphorylation
- H2O + Diphosphate -> H+ + 2 phosphate in the cytosol. Inorganic Diphosphatase (EC 3.6.1.1), encoded by SAG0327_RS115605 or WP_000036015.1.

Lipoate metabolism
- ATP + Lipoate <-> lipoyl-AMP(1-) + Diphosphate in the cytosol. RE1944 (EC 2.3.1.65), encoded by SAG0327_RS111350 or SAG0327_RS112030.

Selenoamino acid metabolism
- H2O + Se-Adenosylselenohomocysteine -> Adenosine + Selenohomocysteine in the cytosol. Se-Adenosylselenohomocysteine Hydrolase (EC 3.3.1.1), encoded by SAG0327_RS114435 or WP_000128167.1 or WP_000158743.1.
- ATP + H+ + selenate -> Adenylylselenate + Diphosphate in the cytosol. Selenate Adenylyltransferase (EC 2.7.7.4), encoded by WP_000802346.1.

ROS detoxification
- 2 H+ + 2 superoxide -> Hydrogen peroxide + O2 in the cytosol. Superoxide Dismutase (EC 1.15.1.1), encoded by SAG0327_RS112475.
- Hydrogen peroxide + Reduced thioredoxin -> 2 H2O + Oxidized thioredoxin in the cytosol. hydrogen peroxide reductase (thioredoxin) (EC 1.11.1.7), encoded by SAG0327_RS114150.

Taurine and hypotaurine metabolism
- H2O + Hypotaurine + NAD+ <-> H+ + NADH + Taurine in the cytosol. Hypotaurine:NAD+ Oxidoreductase, encoded by WP_000043881.1.
- L-arginine + Taurine <-> Ornithine + Taurocyamine in the cytosol. L-arginine:taurine amidinotransferase, encoded by SAG0327_RS116750 or SAG0327_RS113705 or fsa.

Others
- ATP + Dephospho-CoA + H+ <-> Adenine + 2-(5-triphosphoribosyl)-3-dephospho-CoA in the cytosol. triphosphoribosyl-dephospho-CoA synthase, encoded by QOR44_RS02145 or SAG0327_RS114780 or SAG0327_RS115770 or upp.
- H2O + Peptide-L-methionine + Oxidized thioredoxin <-> Peptide-L-methionine (R)-S-oxide + Reduced thioredoxin in the cytosol. Peptide-methionine thioredoxin-disulfide S-oxidoreductase, encoded by SAG0327_RS111925.

CoA catabolism
- N-[(R)-pantothenoyl]-L-cysteinate + ATP <-> N-((R)-4-Phosphopantothenoyl)-L-cysteine + ADP + H+ in the cytosol. ATP:Pantothenate 4-Phosphotransferase (EC 2.7.1.33), encoded by SAG0327_RS111835.

Bile acid synthesis
- NAD+ + 5beta-cholestane-3alpha,7alpha,26-triol <-> H+ + NADH + 3alpha,7alpha-dihydroxy-5beta-cholestan-26-al in the cytosol. Alcohol Dehydrogenase Bile Acid Biosynthesis, encoded by SAG0327_RS116555 or SAG0327_RS116560 or QOR44_RS07990.